Valine, leucine and isoleucine degradation in an organism or community that the file does not name
Subsystem of AAA023D18 (celawson87/reverseEcology), a genome-scale metabolic model of an organism or community that the file does not name. It holds 4 reactions and 2 genes.
The model file names no subsystems; reactions are grouped by the subsystem or pathway that their identifiers have in BiGG, VMH, KEGG or MetaCyc, so a group may be only a fragment of its pathway.

1. L-Leucine:2-oxoglutarate aminotransferase, EC 2.6.1.42, 2.6.1.6, 2.6.1.67
   2-Oxoglutarate + L-Leucine ⇌ L-Glutamate + 4MOP  (cytosol)
   Genes: AAA023D18_CDS_1356

2. L-Isoleucine:2-oxoglutarate aminotransferase, EC 2.6.1.42
   2-Oxoglutarate + L-Isoleucine ⇌ L-Glutamate + 3MOP  (cytosol)
   Genes: AAA023D18_CDS_1356

3. L-Valine:2-oxoglutarate aminotransferase, EC 2.6.1.42, 2.6.1.6
   2-Oxoglutarate + L-Valine ⇌ L-Glutamate + 3-Methyl-2-oxobutanoate  (cytosol)
   Genes: AAA023D18_CDS_1356

4. Propanoyl-CoA:acetyl-CoA C-acyltransferase, EC 2.3.1.16, 2.3.1.9
   Acetyl-CoA + Propionyl-CoA ⇌ CoA + 2-Methylacetoacetyl-CoA  (cytosol)
   Genes: AAA023D18_CDS_1316